isoleucine degradation I in Arabidopsis thaliana
Subsystem of ARA (lmarmiesse/TIMViz), a genome-scale metabolic model of Arabidopsis thaliana. It holds 6 reactions and 34 genes.

1. Isoleucine transaminase, EC 2.6.1.42
   2-oxoglutarate + L-isoleucine <=> L-glutamate + (S)-3-methyl-2-oxopentanoate  (cytosol)
   Genes: BCAT7 [AT1G50090] or AT1G50110 or GQT-2450 or GQT-2449 or GQT-2265 or GQT-967 or GQT-502 or GQT-279 or GQT-278 or GQT-117 or BCAT-2 [AT1G10070] or BCAT3 [AT3G49680] or BCAT-1 [AT1G10060] or ATBCAT-5 [AT5G65780] or BCAT7 [AT1G50090] or AT1G50110 or GQT-2450 or GQT-2449 or GQT-2265 or GQT-967 or GQT-502 or GQT-279 or GQT-278 or GQT-117 or BCAT-2 [AT1G10070] or BCAT3 [AT3G49680] or BCAT-1 [AT1G10060] or ATBCAT-5 [AT5G65780]

2. (S)-3-methyl-2-oxopentanoate dehydrogenase (acylating)
   CoA + NAD+ + (S)-3-methyl-2-oxopentanoate => 2-methylbutanoyl-CoA + NADH + CO2  (cytosol)
   Genes: (DIN4 [AT3G13450.1] and BCE2 and LPD2 and AT5G09300 [AT5G09300.1]) or (BCE2 [AT3G06850.2]) or (ACS2) or (CYP98A3 [REF8]) or (ACS2 [AT1G01480.2]) or (rbcL [ATCG00490.1]) or (ACS1 [AT3G61510.1])

3. 2-METHYLACYL-COA-DEHYDROGENASE-RXN, EC 1.3.8.5
   2-methylbutanoyl-CoA + ETF-Oxidized => ETF-Reduced + (E)-2-methylcrotonoyl-CoA  (cytosol)

4. Tiglyl-CoA hydratase, EC 4.2.1.17
   H2O + (E)-2-methylcrotonoyl-CoA => 2-methyl-3-hydroxybutyryl-CoA  (cytosol)
   Genes: PAS2 [AT5G10480] or MFP2 [AT3G06860] or AIM1 [AT4G29010] or GQT-1805 or GQT-1804

5. 1.1.1.178-RXN
   NAD+ + 2-methyl-3-hydroxybutyryl-CoA => H+ + NADH + 2-methylacetoacetyl-CoA  (cytosol)

6. 2-methylacetoacetyl-CoA thiolase, EC 2.3.1.9
   CoA + 2-methylacetoacetyl-CoA => acetyl-CoA + propanoyl-CoA  (cytosol)
   Genes: AACT1 [AT5G47720] or ACAT2 [AT5G48230] or GQT-1267 or GQT-1265 or GQT-1264 or GQT-1179 or GQT-183